Nicotinate and nicotinamide metabolism - Acinetobacter sp. TGL-Y2
KEGG pathway acv00760
Organism: Acinetobacter sp. TGL-Y2 (Prokaryotes > Bacteria > other Gammaproteobacteria > Acinetobacter)
Projected from a reference pathway through KEGG orthologs, so not all of it need apply to this organism.
Class: Metabolism > Metabolism of cofactors and vitamins

[NAD biosynthesis, aspartate => quinolinate => NAD (module M00115, partly present)]
(1) L-Aspartate => Iminoaspartate. L-Aspartate + Oxygen <=> Iminoaspartate + Hydrogen peroxide (R00481, EC 1.4.3.16). Catalysed by L-aspartate oxidase: AMD27_05845. Alternatively: L-Aspartate + NAD+ <=> Iminoaspartate + NADH + H+ (R07410, EC 1.4.1.21). Catalysed by aspartate dehydrogenase: AMD27_03990. Alternatively: L-Aspartate + NADP+ <=> Iminoaspartate + NADPH + H+ (R07407, EC 1.4.1.21). Catalysed by aspartate dehydrogenase: AMD27_03990.
(2) Iminoaspartate => Quinolinate. Quinolinate + 2 H2O + Orthophosphate <=> Iminoaspartate + Glycerone phosphate (R04292, EC 2.5.1.72). Catalysed by quinolinate synthase: AMD27_03215.
(3) Quinolinate => Nicotinate D-ribonucleotide. Nicotinate D-ribonucleotide + Diphosphate + CO2 <=> Quinolinate + 5-Phospho-alpha-D-ribose 1-diphosphate (R03348, EC 2.4.2.19). Catalysed by nicotinate-nucleotide pyrophosphorylase (carboxylating): AMD27_00325.
(4) Nicotinate D-ribonucleotide <=> Deamino-NAD+. Reaction R03005. No gene is listed for this step.
(5) Deamino-NAD+ => NAD+. ATP + Deamino-NAD+ + L-Glutamine + H2O <=> AMP + Diphosphate + NAD+ + L-Glutamate (R00257, EC 6.3.5.1). Catalysed by NAD+ synthase (glutamine-hydrolysing): AMD27_04600.

[Further reactions]
- Maleic acid <=> Fumarate (R01087, EC 5.2.1.1). Catalysed by maleate isomerase: AMD27_12435.
- Nicotinate D-ribonucleotide <=> Nicotinate. Nicotinate D-ribonucleotide + Diphosphate + ADP + Orthophosphate <=> Nicotinate + 5-Phospho-alpha-D-ribose 1-diphosphate + ATP + H2O + H+ (R01724, EC 6.3.4.21). Catalysed by nicotinate phosphoribosyltransferase: AMD27_15565.
- Nicotinate D-ribonucleotide => Nicotinate D-ribonucleoside. Nicotinate D-ribonucleotide + H2O <=> Nicotinate D-ribonucleoside + Orthophosphate (R03346, EC 3.1.3.5). Catalysed by 5'/3'-nucleotidase: AMD27_10490; 5'-nucleotidase / UDP-sugar diphosphatase: AMD27_07305.
- Deamino-NAD+ => Nicotinate D-ribonucleotide. Deamino-NAD+ + H2O <=> AMP + Nicotinate D-ribonucleotide (R03004, EC 3.6.1.22, 3.6.1.9). Catalysed by NAD+ diphosphatase: AMD27_04915; nucleoside triphosphate diphosphatase: AMD27_02640.
- Nicotinamide => Nicotinate. Nicotinamide + H2O <=> Nicotinate + Ammonia (R01268, EC 3.5.1.19). Catalysed by nicotinamidase/pyrazinamidase: AMD27_15740.
- NAD+ => Nicotinamide D-ribonucleotide. NAD+ + H2O <=> AMP + Nicotinamide D-ribonucleotide (R00103, EC 3.6.1.22, 3.6.1.9). Catalysed by NAD+ diphosphatase: AMD27_04915; nucleoside triphosphate diphosphatase: AMD27_02640.
- NAD+ => NADP+. ATP + NAD+ <=> ADP + NADP+ (R00104, EC 2.7.1.23). Catalysed by NAD+ kinase: ppnK (AMD27_05250).
- NAD+ <=> NADP+. NADPH + NAD+ <=> NADP+ + NADH (R00112, EC 1.6.1.1). Catalysed by NAD(P) transhydrogenase: AMD27_10795.
- NAD+ => Nicotinamide. NAD+ + Histone N6-acetyl-L-lysine + H2O <=> Nicotinamide + Histone-L-lysine + O-Acetyl-ADP-ribose + H+ (R10633, EC 2.3.1.286). Catalysed by NAD-dependent protein deacetylase/lipoamidase: AMD27_09200.
- NAD+ => Nicotinamide. NAD+ + Protein N6-acetyl-L-lysine + H2O <=> Nicotinamide + Protein lysine + O-Acetyl-ADP-ribose + H+ (R10634, EC 2.3.1.286). Catalysed by NAD-dependent protein deacetylase/lipoamidase: AMD27_09200.
- NAD+ <=> NADP+. NADPH + NAD+ + H+ <=> NADP+ + NADH + H+ (R13176, EC 7.1.1.1). Catalysed by proton-translocating NAD(P)+ transhydrogenase subunit alpha: AMD27_02575, AMD27_02580; proton-translocating NAD(P)+ transhydrogenase subunit beta: AMD27_02585.
- Nicotinamide D-ribonucleotide => Nicotinamide-beta-riboside. Nicotinamide D-ribonucleotide + H2O <=> Nicotinamide-beta-riboside + Orthophosphate (R02323, EC 3.1.3.5). Catalysed by 5'/3'-nucleotidase: AMD27_10490; 5'-nucleotidase / UDP-sugar diphosphatase: AMD27_07305.
